Glycine, serine, alanine, and threonine metabolism in Acinetobacter baumannii WC A 92
Subsystem of AGORA2 Acinetobacter baumannii WC A 92, a genome-scale metabolic model of Acinetobacter baumannii WC A 92, version 2.01. It holds 21 reactions and 26 genes.

1. Aminoacetone:Oxygen Oxidoreductase (Deaminating) (Flavin-Containing) (AACTOOR), EC 1.4.3.21, 1.4.3.4, 1.4.3.6
   ammonioacetone + H2O + O2 => Hydrogen peroxide + methylglyoxal + Ammonium  (cytosol)
   Genes: ACINWCA92_RS08770

2. aspartate kinase, irreversible (ASPKi)
   L-aspartate + ATP => 4-Phospho-L-aspartate + ADP  (cytosol)
   Genes: 903931.3.3048.peg

3. aspartate-semialdehyde dehydrogenase (ASAD), EC 1.2.1.11
   L-Aspartate 4-semialdehyde + NADP+ + phosphate <=> 4-Phospho-L-aspartate + H+ + NADPH  (cytosol)
   Genes: 903931.3.1613_2.peg

4. choline dehydrogenase (CHOLD), EC 1.1.1.-, 1.1.1.1
   Choline + NAD+ => betaine aldehyde + H+ + NADH  (cytosol)
   Genes: ACINWCA92_RS10560

5. betaine-aldehyde dehydrogenase (BETALDHx), EC 1.2.1.8
   betaine aldehyde + H2O + NAD+ => glycine betaine + 2 H+ + NADH  (cytosol)
   Genes: ACINWCA92_RS10555

6. betaine-aldehyde dehydrogenase (BETALDHy), EC 1.2.1.8
   betaine aldehyde + H2O + NADP+ => glycine betaine + 2 H+ + NADPH  (cytosol)
   Genes: ACINWCA92_RS10555

7. pro-D[c]:oxygen oxidoreductase (deaminating) (D_PROHOX), EC 1.4.3.3
   O2 + D-proline => 1-pyrroline-2-carboxylate + Hydrogen peroxide + H+  (cytosol)
   Genes: ACINWCA92_RS08980

8. glycine cleavage complex (GCCb), EC 2.1.2.10
   S-Aminomethyldihydrolipoylprotein + 5,6,7,8-Tetrahydrofolate => Dihydrolipolprotein + 5,10-Methylenetetrahydrofolate + Ammonium  (cytosol)
   Genes: unknown gene and ACINWCA92_RS05665

9. glycine-cleavage complex (GCCc), EC 1.8.1.4
   Dihydrolipolprotein + NAD+ => H+ + Lipoylprotein + NADH  (cytosol)
   Genes: ACINWCA92_RS10725 or (unknown gene and ACINWCA92_RS05665) or (ACINWCA92_RS05665 and unknown genes

10. Glycine Hydroxymethyltransferase, Reversible (GHMT2r), EC 2.1.2.1
   L-serine + 5,6,7,8-Tetrahydrofolate <=> Glycine + H2O + 5,10-Methylenetetrahydrofolate  (cytosol)
   Genes: 903931.3.2068.peg

11. glycerate dehydrogenase (GLYD), EC 1.1.1.29
   H+ + 3-hydroxypyruvate + NADH <=> D-glycerate + NAD+  (cytosol)
   Genes: ACINWCA92_RS14680

12. Glycerate dehydrogenase (NADP) (GLYDy), EC 1.1.1.79, 1.1.1.81
   H+ + 3-hydroxypyruvate + NADPH <=> D-glycerate + NADP+  (cytosol)
   Genes: ACINWCA92_RS14680

13. homoserine dehydrogenase (NADH) (HSDx), EC 1.1.1.3
   L-homoserine + NAD+ <=> L-Aspartate 4-semialdehyde + H+ + NADH  (cytosol)
   Genes: 903931.3.1901.peg or 903931.3.345.peg

14. homoserine dehydrogenase (NADPH) (HSDy), EC 1.1.1.3
   L-homoserine + NADP+ <=> L-Aspartate 4-semialdehyde + H+ + NADPH  (cytosol)
   Genes: 903931.3.1901.peg or 903931.3.345.peg

15. homoserine kinase (HSK), EC 2.7.1.39
   ATP + L-homoserine => ADP + H+ + O-phosphonato-L-homoserine(2-)  (cytosol)
   Genes: 903931.3.3410_6.peg

16. Threonine Synthase (THRS), EC 4.2.3.1
   H2O + O-phosphonato-L-homoserine(2-) => phosphate + L-threonine  (cytosol)
   Genes: 903931.3.1902.peg

17. L-Threonine Deaminase (THRD_L), EC 4.3.1.19
   L-threonine => 2-Oxobutanoate + Ammonium  (cytosol)
   Genes: 903931.3.2092_1.peg or 903931.3.3171_1.peg or 903931.3.3464_2.peg

18. 3-Phospho-D-glycerateNAD+ 2-oxidoreductase (PGCDr), EC 1.1.1.95
   3-Phospho-D-glycerate + NAD+ <=> 3-phosphonatooxypyruvate(3-) + H+ + NADH  (cytosol)
   Genes: 903931.3.1316.peg

19. Phosphoserine Transaminase (PSERT), EC 2.6.1.52
   3-phosphonatooxypyruvate(3-) + L-glutamate => 2-Oxoglutarate + O-Phospho-L-serine  (cytosol)
   Genes: 903931.3.3351_2.peg

20. Phosphoserine Phosphatase (L-Serine) (PSP_L), EC 3.1.3.3
   H2O + O-Phospho-L-serine => phosphate + L-serine  (cytosol)
   Genes: 903931.3.1598_4.peg or 903931.3.1822_4.peg or 903931.3.2128_4.peg or 903931.3.2267_4.peg or 903931.3.242_4.peg or 903931.3.3189_4.peg

21. d_Serine deaminase (SERD_D), EC 4.3.1.18
   D-serine => Ammonium + Pyruvate  (cytosol)
   Genes: ACINWCA92_RS22085

Genes: ACINWCA92_RS08770, 903931.3.1613_2.peg, 903931.3.3048.peg, ACINWCA92_RS10555, ACINWCA92_RS10560, ACINWCA92_RS08980, ACINWCA92_RS05665, ACINWCA92_RS10725, 903931.3.2068.peg, ACINWCA92_RS14680, 903931.3.1901.peg, 903931.3.345.peg, 903931.3.3410_6.peg, 903931.3.1316.peg, 903931.3.3351_2.peg, 903931.3.1598_4.peg, 903931.3.1822_4.peg, 903931.3.2128_4.peg, 903931.3.2267_4.peg, 903931.3.242_4.peg, 903931.3.3189_4.peg, ACINWCA92_RS22085, 903931.3.2092_1.peg, 903931.3.3171_1.peg, 903931.3.3464_2.peg, 903931.3.1902.peg